A KEGG organism pathway
Organism: Clostridium pasteurianum BC1 (Prokaryotes > Bacteria > Clostridia > Clostridium)
Derived from the reference map by orthology, which does not show that the pathway is active here.

Reaction sequence 1:
1. Pyruvate => (S)-2-Acetolactate. (S)-2-Acetolactate + CO2 <=> 2 Pyruvate (R00226, EC 2.2.1.6). Catalysed by acetolactate synthase I/II/III large subunit: Clopa_1298, Clopa_2225, Clopa_4275; acetolactate synthase I/III small subunit: Clopa_1299.
2. (S)-2-Acetolactate <=> 3-Hydroxy-3-methyl-2-oxobutanoic acid (R05071, EC 1.1.1.86). Catalysed by ketol-acid reductoisomerase: Clopa_2226.
3. 3-Hydroxy-3-methyl-2-oxobutanoic acid <=> (R)-2,3-Dihydroxy-3-methylbutanoate. (R)-2,3-Dihydroxy-3-methylbutanoate + NADP+ <=> 3-Hydroxy-3-methyl-2-oxobutanoic acid + NADPH + H+ (R04440, EC 1.1.1.86). Catalysed by ketol-acid reductoisomerase: Clopa_2226.
Alternative to steps 2-3: (S)-2-Acetolactate => (R)-2,3-Dihydroxy-3-methylbutanoate. (R)-2,3-Dihydroxy-3-methylbutanoate + NADP+ <=> (S)-2-Acetolactate + NADPH + H+ (R04439, EC 1.1.1.86). Catalysed by ketol-acid reductoisomerase: Clopa_2226.
4. (R)-2,3-Dihydroxy-3-methylbutanoate => 3-Methyl-2-oxobutanoic acid. (R)-2,3-Dihydroxy-3-methylbutanoate <=> 3-Methyl-2-oxobutanoic acid + H2O (R04441, EC 4.2.1.9). Catalysed by dihydroxy-acid dehydratase: Clopa_0502, Clopa_4874.
5. 3-Methyl-2-oxobutanoic acid => L-Valine. L-Valine + 2-Oxoglutarate <=> 3-Methyl-2-oxobutanoic acid + L-Glutamate (R01214, EC 2.6.1.42). Catalysed by branched-chain amino acid aminotransferase: Clopa_2981, Clopa_4784.
6. New starting compound: 2-Oxobutanoate => (S)-2-Aceto-2-hydroxybutanoate. Pyruvate + 2-Oxobutanoate <=> (S)-2-Aceto-2-hydroxybutanoate + CO2 (R08648, EC 2.2.1.6). Catalysed by acetolactate synthase I/II/III large subunit: Clopa_1298, Clopa_2225, Clopa_4275; acetolactate synthase I/III small subunit: Clopa_1299.
7. (S)-2-Aceto-2-hydroxybutanoate <=> (R)-3-Hydroxy-3-methyl-2-oxopentanoate (R05069, EC 1.1.1.86). Catalysed by ketol-acid reductoisomerase: Clopa_2226.
8. (R)-3-Hydroxy-3-methyl-2-oxopentanoate <=> (R)-2,3-Dihydroxy-3-methylpentanoate. (R)-2,3-Dihydroxy-3-methylpentanoate + NADP+ <=> (R)-3-Hydroxy-3-methyl-2-oxopentanoate + NADPH + H+ (R05068, EC 1.1.1.86). Catalysed by ketol-acid reductoisomerase: Clopa_2226.
9. (R)-2,3-Dihydroxy-3-methylpentanoate => (S)-3-Methyl-2-oxopentanoic acid. (R)-2,3-Dihydroxy-3-methylpentanoate <=> (S)-3-Methyl-2-oxopentanoic acid + H2O (R05070, EC 4.2.1.9). Catalysed by dihydroxy-acid dehydratase: Clopa_0502, Clopa_4874.
10. (S)-3-Methyl-2-oxopentanoic acid => L-Isoleucine. L-Isoleucine + 2-Oxoglutarate <=> (S)-3-Methyl-2-oxopentanoic acid + L-Glutamate (R02199, EC 2.6.1.42). Catalysed by branched-chain amino acid aminotransferase: Clopa_2981, Clopa_4784.

Reaction sequence 2:
1. 3-Methyl-2-oxobutanoic acid + Acetyl-CoA => alpha-Isopropylmalate. alpha-Isopropylmalate + CoA <=> Acetyl-CoA + 3-Methyl-2-oxobutanoic acid + H2O (R01213, EC 2.3.3.13). Catalysed by 2-isopropylmalate synthase: Clopa_1748, Clopa_3987.
2. alpha-Isopropylmalate <=> (2R,3S)-3-Isopropylmalate. alpha-Isopropylmalate <=> 2-Isopropylmaleate + H2O (R03968, EC 4.2.1.33). Catalysed by 3-isopropylmalate/(R)-2-methylmalate dehydratase large subunit: Clopa_2227; 3-isopropylmalate/(R)-2-methylmalate dehydratase small subunit: Clopa_2228. Then: (2R,3S)-3-Isopropylmalate <=> 2-Isopropylmaleate + H2O (R04001, EC 4.2.1.33). Catalysed by 3-isopropylmalate/(R)-2-methylmalate dehydratase large subunit: Clopa_2227; 3-isopropylmalate/(R)-2-methylmalate dehydratase small subunit: Clopa_2228.
3. (2R,3S)-3-Isopropylmalate => 4-Methyl-2-oxopentanoate. (2R,3S)-3-Isopropylmalate + NAD+ <=> (2S)-2-Isopropyl-3-oxosuccinate + NADH + H+ (R04426, EC 1.1.1.85). Catalysed by 3-isopropylmalate dehydrogenase: Clopa_2229. Then: 4-Methyl-2-oxopentanoate + CO2 <=> (2S)-2-Isopropyl-3-oxosuccinate (R01652). Non-enzymatic.

Reaction sequence 3 (genes listed for only part of it):
1. Pyruvate => (R)-2-Methylmalate. Reaction R07399. No gene is listed for this step.
2. (R)-2-Methylmalate => 2-Methylmaleate. (R)-2-Methylmalate <=> 2-Methylmaleate + H2O (R03896, EC 4.2.1.35). Catalysed by 3-isopropylmalate/(R)-2-methylmalate dehydratase large subunit: Clopa_2227; 3-isopropylmalate/(R)-2-methylmalate dehydratase small subunit: Clopa_2228.
3. 2-Methylmaleate => D-erythro-3-Methylmalate. 2-Methylmaleate + H2O <=> D-erythro-3-Methylmalate (R03898, EC 4.2.1.35). Catalysed by 3-isopropylmalate/(R)-2-methylmalate dehydratase large subunit: Clopa_2227; 3-isopropylmalate/(R)-2-methylmalate dehydratase small subunit: Clopa_2228.
4. D-erythro-3-Methylmalate => 2-Oxobutanoate. 2-Oxobutanoate + CO2 + NADH + H+ <=> D-erythro-3-Methylmalate + NAD+ (R00994, EC 1.1.1.85). Catalysed by 3-isopropylmalate dehydrogenase: Clopa_2229.

Further reactions:
L-Threonine => 2-Oxobutanoate. L-Threonine <=> 2-Oxobutanoate + Ammonia (R00996, EC 4.3.1.19). Catalysed by threonine dehydratase: Clopa_1662.
L-Leucine <=> 4-Methyl-2-oxopentanoate. L-Leucine + 2-Oxoglutarate <=> 4-Methyl-2-oxopentanoate + L-Glutamate (R01090, EC 2.6.1.42). Catalysed by branched-chain amino acid aminotransferase: Clopa_2981, Clopa_4784.

The pathway described above: Valine, leucine and isoleucine biosynthesis - Clostridium pasteurianum BC1
KEGG pathway cpas00290
Class: Metabolism > Amino acid metabolism

Modules complete in this genome:
Valine/isoleucine biosynthesis, pyruvate => valine / 2-oxobutanoate => isoleucine (M00019)
Isoleucine biosynthesis, threonine => 2-oxobutanoate => isoleucine (M00570)
Leucine biosynthesis, 2-oxoisovalerate => 2-oxoisocaproate (M00432)
